Cofactor and Prosthetic Group Biosynthesis in an organism or community that the file does not name
Subsystem of SRR9274780.asm1 (Gibbons-Lab/2021_microbiome_course_data), a genome-scale metabolic model of an organism or community that the file does not name. It holds 118 reactions and 102 genes.
The model file names no subsystems; reactions are grouped by the subsystem or pathway that their identifiers have in BiGG, VMH, KEGG or MetaCyc, so a group may be only a fragment of its pathway.

reaction | equation | compartment | EC | gene rule | PMID
4-amino-4-deoxychorismate synthase | Chorismate + L-Glutamine => 4-amino-4-deoxychorismate + L-Glutamate | cytosol | 2.6.1.85 | k141_31_32 or k141_74_8 or (k141_31_32 and k141_31_33) or (k141_31_32 and k141_74_8) | -
4-aminobenzoate synthase | 4-amino-4-deoxychorismate => 4-Aminobenzoate + H+ + Pyruvate | cytosol | 4.1.3.38 | k141_31_32 or k141_74_8 | -
Dihydropteroate synthase | 4-Aminobenzoate + 6-hydroxymethyl-dihydropterin pyrophosphate => Dihydropteroate + Diphosphate | cytosol | 2.5.1.15 | k141_103_55 | -
Dihydrofolate synthase | ATP + Dihydropteroate + L-Glutamate => ADP + 7,8-Dihydrofolate + H+ + Phosphate | cytosol | 6.3.2.12, 6.3.2.17 | k141_74_129 | -
Dihydrofolate reductase | 7,8-Dihydrofolate + H+ + NADPH <=> NADP+ + 5,6,7,8-Tetrahydrofolate | cytosol | 1.5.1.3 | k141_29_266 or k141_29_267 or k141_51_56 | -
1-deoxy-D-xylulose 5-phosphate synthase | Glyceraldehyde 3-phosphate + H+ + Pyruvate => CO2 + 1-deoxy-D-xylulose 5-phosphate | cytosol | 2.2.1.7 | k141_136_19 or k141_29_89 | -
1-deoxy-D-xylulose reductoisomerase | 1-deoxy-D-xylulose 5-phosphate + H+ + NADPH => 2-C-methyl-D-erythritol 4-phosphate + NADP+ | cytosol | 1.1.1.267 | k141_77_35 | -
2-C-methyl-D-erythritol 4-phosphate cytidylyltransferase | 2-C-methyl-D-erythritol 4-phosphate + CTP + H+ => 4-(cytidine 5'-diphospho)-2-C-methyl-D-erythritol + Diphosphate | cytosol | 2.7.7.60 | k141_103_15 or k141_77_22 | -
4-(cytidine 5'-diphospho)-2-C-methyl-D-erythritol kinase | 4-(cytidine 5'-diphospho)-2-C-methyl-D-erythritol + ATP => 2-phospho-4-(cytidine 5'-diphospho)-2-C-methyl-D-erythritol + ADP + H+ | cytosol | 2.7.1.148 | k141_47_50 | -
2-C-methyl-D-erythritol 2,4-cyclodiphosphate synthase | 2-phospho-4-(cytidine 5'-diphospho)-2-C-methyl-D-erythritol => 2-C-methyl-D-erythritol 2,4-cyclodiphosphate + CMP | cytosol | 4.6.1.12 | k141_77_22 | -
2C-methyl-D-erythritol 2,4 cyclodiphosphate dehydratase | 2-C-methyl-D-erythritol 2,4-cyclodiphosphate + NADH => 1-hydroxy-2-methyl-2-(E)-butenyl 4-diphosphate + H2O + NAD+ | cytosol | - | k141_75_16 | -
1-hydroxy-2-methyl-2-(E)-butenyl 4-diphosphate reductase (dmpp) | 1-hydroxy-2-methyl-2-(E)-butenyl 4-diphosphate + H+ + NADH => Dimethylallyl diphosphate + H2O + NAD+ | cytosol | 1.17.1.2 | k141_29_253 or k141_40_8 | -
Dimethylallyltranstransferase | Dimethylallyl diphosphate + Isopentenyl diphosphate => Geranyl diphosphate + Diphosphate | cytosol | 2.5.1.1 | k141_29_256 or k141_39_30 | -
Geranyltranstransferase | Geranyl diphosphate + Isopentenyl diphosphate => Farnesyl diphosphate + Diphosphate | cytosol | 2.5.1.10 | k141_29_256 or k141_39_30 or k141_63_11 | -
Octaprenyl pyrophosphate synthase | Farnesyl diphosphate + 5 Isopentenyl diphosphate => All-trans-Octaprenyl diphosphate + 5 Diphosphate | cytosol | 2.5.1.90 | k141_39_30 | -
1,4-dihydroxy-2-naphthoate octaprenyltransferase | 1,4-Dihydroxy-2-naphthoate + H+ + All-trans-Octaprenyl diphosphate => 2-Demethylmenaquinol 8 + CO2 + Diphosphate | cytosol | 2.5.1.74 | - | -
S-adenosylmethione:2-demthylmenaquinole methyltransferase (menaquinone 8) | 2-Demethylmenaquinol 8 + S-Adenosyl-L-methionine => S-Adenosyl-L-homocysteine + H+ + Menaquinol 8 | cytosol | 2.1.1.163 | k141_126_79 | -
Undecaprenyl diphosphate synthase | Farnesyl diphosphate + 8 Isopentenyl diphosphate + H+ => 8 Diphosphate + Undecaprenyl diphosphate | cytosol | 2.5.1.31 | k141_63_11 or (k141_39_30 and k141_63_11) | -
1-hydroxy-2-methyl-2-(E)-butenyl 4-diphosphate reductase (ipdp) | 1-hydroxy-2-methyl-2-(E)-butenyl 4-diphosphate + H+ + NADH => H2O + Isopentenyl diphosphate + NAD+ | cytosol | 1.17.1.2 | k141_40_8 | -
Pyridoxine 5'-phosphate synthase | 1-deoxy-D-xylulose 5-phosphate + NAD+ + O-Phospho-4-hydroxy-L-threonine => CO2 + 2 H2O + H+ + NADH + Pyridoxine 5'-phosphate + Phosphate | cytosol | - | k141_103_20 or k141_113_17 or (k141_103_20 and k141_113_17) | -
Pyridoxine 5'-phosphate oxidase | O2 + Pyridoxine 5'-phosphate => Hydrogen peroxide + Pyridoxal 5'-phosphate | cytosol | 1.4.3.5 | k141_77_64 | -
D-alanine transaminase | D-Alanine + Pyridoxal 5'-phosphate => Pyridoxamine 5'-phosphate + Pyruvate | cytosol | - | k141_34_83 or k141_36_113 | -
Hypothetical enyme | H2O + Pyridoxamine 5'-phosphate => Phosphate + Pyridoxamine | cytosol | 3.1.3.74 | - | -
Pyridoxamine kinase | ATP + Pyridoxamine => ADP + H+ + Pyridoxamine 5'-phosphate | cytosol | 2.7.1.35 | k141_63_16 | -
Pyridoxamine 5'-phosphate oxidase | H2O + O2 + Pyridoxamine 5'-phosphate => Hydrogen peroxide + Ammonium + Pyridoxal 5'-phosphate | cytosol | 1.4.3.5 | k141_77_64 | -
Alanine transaminase | L-Alanine + Pyridoxal 5'-phosphate => Pyridoxamine 5'-phosphate + Pyruvate | cytosol | - | k141_34_83 or k141_36_113 | -
Pyridoxal 5-phosphate phosphatase | H2O + Pyridoxal 5'-phosphate => Phosphate + Pyridoxal | cytosol | 3.1.3.74 | k141_36_20 | -
Pyridoxal 5-phosphate synthase | Glyceraldehyde 3-phosphate + L-Glutamine + D-Ribulose 5-phosphate <=> L-Glutamate + 3 H2O + H+ + Phosphate + Pyridoxal 5'-phosphate | cytosol | 4.3.3.6 | - | -
Glutamyl-tRNA synthetase | ATP + L-Glutamate + TRNA (Glu) => AMP + L-Glutamyl-tRNA(Glu) + Diphosphate | cytosol | 6.1.1.17, 6.1.1.24 | k141_139_11 or k141_83_106 | -
Glutamyl-tRNA reductase | L-Glutamyl-tRNA(Glu) + H+ + NADPH => L-Glutamate 1-semialdehyde + NADP+ + TRNA (Glu) | cytosol | 1.2.1.70 | - | -
Glutamate-1-semialdehyde aminotransferase | L-Glutamate 1-semialdehyde <=> 5-Amino-4-oxopentanoate | cytosol | 5.4.3.8 | - | -
Porphobilinogen synthase | 2 5-Amino-4-oxopentanoate => 2 H2O + H+ + Porphobilinogen | cytosol | 4.2.1.24 | - | -
Hydroxymethylbilane synthase | H2O + 4 Porphobilinogen => Hydroxymethylbilane + 4 Ammonium | cytosol | 2.5.1.61, 4.3.1.8 | - | -
Uroporphyrinogen-III synthase | Hydroxymethylbilane => H2O + Uroporphyrinogen III | cytosol | 4.2.1.75 | k141_136_9 | -
Uroporphyrinogen methyltransferase | 2 S-Adenosyl-L-methionine + Uroporphyrinogen III => 2 S-Adenosyl-L-homocysteine + Dihydrosirohydrochlorin + H+ | cytosol | 2.1.1.107 | k141_136_9 | -
O-Phospho-4-hydroxy-L-threonine:2-oxoglutarate aminotransferase | L-Glutamate + 2-Oxo-3-hydroxy-4-phosphobutanoate <=> 2-Oxoglutarate + O-Phospho-4-hydroxy-L-threonine | cytosol | 2.6.1.52 | k141_36_13 | -
2-oxoglutarate decarboxylase | 2-Oxoglutarate + H+ + Thiamine diphosphate => CO2 + Succinate semialdehyde-thiamin diphosphate anion | cytosol | 4.1.1.71 | k141_73_128 | -
2-succinyl-6-hydroxy-2,4-cyclohexadiene 1-carboxylate synthase | Isochorismate + Succinate semialdehyde-thiamin diphosphate anion => 2-Succinyl-6-hydroxy-2,4-cyclohexadiene-1-carboxylate + Pyruvate + Thiamine diphosphate | cytosol | - | k141_73_128 | -
O-succinylbenzoate-CoA synthase | 2-Succinyl-6-hydroxy-2,4-cyclohexadiene-1-carboxylate => H2O + O-Succinylbenzoate | cytosol | 4.2.1.113 | - | -
O-succinylbenzoate-CoA ligase | ATP + CoA + O-Succinylbenzoate => AMP + Diphosphate + O-Succinylbenzoyl-CoA | cytosol | 6.2.1.26 | k141_109_104 | -
1,4-dihydroxy-2-napthoyl-CoA synthase | H+ + O-Succinylbenzoyl-CoA => 1,4-dihydroxy-2-napthoyl-CoA + H2O | cytosol | - | k141_73_127 | -
1,4-dihydroxy-2-napthoyl-CoA thioesterase | 1,4-dihydroxy-2-napthoyl-CoA + H2O => CoA + 1,4-Dihydroxy-2-naphthoate + H+ | cytosol | - | - | -
Naphthoate synthase | O-Succinylbenzoyl-CoA => CoA + 1,4-Dihydroxy-2-naphthoate | cytosol | 4.1.3.36 | k141_73_127 | -
Thiamin pyrophosphatase | H2O + Thiamine diphosphate => H+ + Phosphate + Thiamin monophosphate | cytosol | 3.6.1.-, 3.6.1.15 | k141_63_262 | -
Thiamine-phosphate kinase | ATP + Thiamin monophosphate => ADP + Thiamine diphosphate | cytosol | 2.7.4.16 | k141_81_12 | -
2-succinyl-5-enolpyruvyl-6-hydroxy-3-cyclohexene-1-carboxylate synthase | 2-Oxoglutarate + H+ + Isochorismate => 2-succinyl-5-enolpyruvyl-6-hydroxy-3-cyclohexene-1-carboxylate + CO2 | cytosol | 2.2.1.9 | k141_73_128 | -
2-succinyl-6-hydroxy-2,4-cyclohexadiene 1-carboxylate synthase | 2-succinyl-5-enolpyruvyl-6-hydroxy-3-cyclohexene-1-carboxylate => 2-Succinyl-6-hydroxy-2,4-cyclohexadiene-1-carboxylate + Pyruvate | cytosol | 4.2.99.20 | k141_73_128 | -
4-Hydroxy-L-threonine synthase | H2O + O-Phospho-4-hydroxy-L-threonine => 4-Hydroxy-L-threonine + Phosphate | cytosol | 4.2.3.1 | k141_0_39 | -
4-Hydroxy-L-threonine kinase | 4-Hydroxy-L-threonine + ATP => ADP + H+ + O-Phospho-4-hydroxy-L-threonine | cytosol | 2.7.1 | - | -
Pyridoxine 5-phosphate phosphatase | H2O + Pyridoxine 5'-phosphate => Phosphate + Pyridoxine | cytosol | 3.1.3.74 | k141_36_20 | -
Pyridoxine kinase | ATP + Pyridoxine => ADP + H+ + Pyridoxine 5'-phosphate | cytosol | 2.7.1.35 | k141_63_16 | -
Thiazole phosphate synthesis | ATP + L-Cysteine + 1-deoxy-D-xylulose 5-phosphate + L-Tyrosine => 4-Hydroxy-benzyl alcohol + 4-Methyl-5-(2-phosphoethyl)-thiazole + L-Alanine + AMP + CO2 + H2O + H+ + Diphosphate | cytosol | - | k141_110_21 or k141_110_26 or k141_19_40 or k141_51_81 or (k141_110_21 and k141_19_40) or (k141_110_21 and k141_110_22 and k141_110_26) or (k141_110_21 and k141_110_22 and k141_110_26 and k141_110_28) or (k141_110_21 and k141_110_22 and k141_110_26 and k141_19_40) | -
Thiamine-phosphate diphosphorylase | 2-Methyl-4-amino-5-hydroxymethylpyrimidine diphosphate + 4-Methyl-5-(2-phosphoethyl)-thiazole + H+ => Diphosphate + Thiamin monophosphate | cytosol | 2.5.1.3 | k141_110_27 or k141_83_152 | -
8-amino-7-oxononanoate synthase | L-Alanine + H+ + Pimeloyl-CoA <=> 8-Amino-7-oxononanoate + CO2 + CoA | cytosol | 2.3.1.47 | k141_109_161 or k141_63_99 or k141_80_13 | -
Adenosylmethionine-8-amino-7-oxononanoate transaminase | 8-Amino-7-oxononanoate + S-Adenosyl-L-methionine <=> S-Adenosyl-4-methylthio-2-oxobutanoate + 7,8-Diaminononanoate | cytosol | 2.6.1.62 | k141_109_160 | -
Dethiobiotin synthase | ATP + CO2 + 7,8-Diaminononanoate => ADP + Dethiobiotin + 3 H+ + Phosphate | cytosol | 6.3.3.3 | k141_109_164 | -
Biotin synthase (ala-L producing) | L-Cysteine + Dethiobiotin <=> L-Alanine + Biotin + 2 H+ | cytosol | - | k141_109_159 | -
Biotin synthase | Dethiobiotin + 2 Sulfur <=> Biotin + Hydrogen sulfide | cytosol | 2.8.1.6 | k141_109_159 or k141_51_82 | -
Biotin synthase | S-Adenosyl-L-methionine + Dethiobiotin + Sulfur => Biotin + 5'-Deoxyadenosine + H+ + L-Methionine | cytosol | 2.8.1.6 | k141_109_159 | -
5'-deoxyadenosine nuclosidase | 5'-Deoxyadenosine + H2O => 5'-deoxyribose + Adenine | cytosol | - | k141_63_80 | -
DTBTST | 2 S-Adenosyl-L-methionine + Dethiobiotin + Sulfur => Biotin + 2 5'-Deoxyadenosine + 2 L-Methionine | cytosol | - | k141_109_159 | -
Adenosyl cobinamide kinase | Adenosyl cobinamide + ATP => Adenosyl cobinamide phosphate + ADP + H+ | cytosol | 2.7.1.156 | k141_80_28 | -
4-amino-2-methyl-5-phosphomethylpyrimidine synthetase | 5-amino-1-(5-phospho-D-ribosyl)imidazole + H2O + NAD+ => 4-Amino-2-methyl-5-phosphomethylpyrimidine + 2 Formate + 3 H+ + NADH | cytosol | - | k141_110_25 | -
Phosphomethylpyrimidine kinase | 4-Amino-2-methyl-5-phosphomethylpyrimidine + ATP => 2-Methyl-4-amino-5-hydroxymethylpyrimidine diphosphate + ADP | cytosol | 2.7.4.7 | k141_63_16 or k141_83_152 | -
Aspartate 1-decarboxylase | L-Aspartate + H+ => Beta-Alanine + CO2 | cytosol | 4.1.1.11, 4.1.1.15 | k141_83_51 or k141_86_57 | -
Pantothenate synthase | Beta-Alanine + ATP + (R)-Pantoate => AMP + H+ + (R)-Pantothenate + Diphosphate | cytosol | 6.3.2.1 | k141_86_58 | -
L-aspartate oxidase | L-Aspartate + Ubiquinone-8 => H+ + Iminoaspartate + Ubiquinol-8 | cytosol | - | k141_63_229 | -
Quinolinate synthase | Dihydroxyacetone phosphate + Iminoaspartate => 2 H2O + Phosphate + Quinolinate | cytosol | 2.5.1.72 | k141_63_260 | -
Nicotinate-nucleotide diphosphorylase (carboxylating) | 2 H+ + 5-Phospho-alpha-D-ribose 1-diphosphate + Quinolinate => CO2 + Nicotinate D-ribonucleotide + Diphosphate | cytosol | 2.4.2.19 | k141_73_35 | -
L-aspartate oxidase | L-Aspartate + Menaquinone 8 => H+ + Iminoaspartate + Menaquinol 8 | cytosol | - | k141_63_229 | -
L-aspartate oxidase | L-Aspartate + Fumarate => H+ + Iminoaspartate + Succinate | cytosol | 1.5.99 | k141_63_229 | -
L-aspartate oxidase | L-Aspartate + O2 => Hydrogen peroxide + H+ + Iminoaspartate | cytosol | 1.4.3.16 | k141_63_229 | -
6-carboxyhexanoate-CoA ligase | ATP + CoA + Pimelate => AMP + Pimeloyl-CoA + Diphosphate | cytosol | 6.2.1.14 | - | -
3,4-Dihydroxy-2-butanone-4-phosphate synthase | D-Ribulose 5-phosphate => 3,4-dihydroxy-2-butanone 4-phosphate + Formate | cytosol | 4.1.99.12 | k141_51_71 or k141_64_20 | -
Riboflavin synthase | 4-(1-D-Ribitylamino)-5-aminouracil + 3,4-dihydroxy-2-butanone 4-phosphate => 6,7-Dimethyl-8-(1-D-ribityl)lumazine + 2 H2O + Phosphate | cytosol | 2.5.1.78, 2.5.1.9 | k141_109_106 or k141_109_2 or (k141_109_106 and k141_109_2) | -
Riboflavin synthase | 2 6,7-Dimethyl-8-(1-D-ribityl)lumazine => 4-(1-D-Ribitylamino)-5-aminouracil + Riboflavin C17H20N4O6 | cytosol | 2.5.1.9 | k141_109_106 or k141_109_2 or (k141_109_106 and k141_109_2) | -
Riboflavin kinase | ATP + Riboflavin C17H20N4O6 => ADP + FMN C17H19N4O9P + H+ | cytosol | 2.7.1.26 | k141_39_118 | -
FMN adenylyltransferase | ATP + FMN C17H19N4O9P + H+ => FAD + Diphosphate | cytosol | 2.7.7.2 | k141_39_118 | -
FMN reductase | FMN C17H19N4O9P + H+ + NADH => Reduced FMN + NAD+ | cytosol | 1.5.1.-, 1.5.1.36, 1.5.1.39, 1.5.1.41, 1.5.1.42 | - | -
FMN reductase | FMN C17H19N4O9P + H+ + NADPH => Reduced FMN + NADP+ | cytosol | 1.5.1.-, 1.5.1.38, 1.5.1.39 | - | -
1-Deoxy-D-xylulose kinase | ATP + 1-deoxy-D-xylulose => ADP + 1-deoxy-D-xylulose 5-phosphate + H+ | cytosol | 2.7.1 | k141_83_119 | -
Erythrose 4-phosphate dehydrogenase | D-Erythrose 4-phosphate + H2O + NAD+ <=> 4-Phospho-D-erythronate + 2 H+ + NADH | cytosol | 1.2.1.72 | k141_140_50 | -
Erythronate 4-phosphate (4per) dehydrogenase | 4-Phospho-D-erythronate + NAD+ <=> H+ + NADH + 2-Oxo-3-hydroxy-4-phosphobutanoate | cytosol | 1.1.1.290 | k141_117_5 or k141_63_173 | -
GDP diphosphokinase | ATP + GDP => AMP + H+ + Guanosine 3',5'-bis(diphosphate) | cytosol | 2.7.6.5 | k141_109_146 or k141_29_230 | -
Guanosine-3',5'-bis(diphosphate) 3'-diphosphatase | H2O + Guanosine 3',5'-bis(diphosphate) => GDP + Diphosphate | cytosol | 3.1.7.2 | k141_126_113 or k141_29_230 | -
Glutathione oxidoreductase | Oxidized glutathione + H+ + NADPH <=> 2 Reduced glutathione + NADP+ | cytosol | 1.8.1.7 | k141_73_132 | -
GTP cyclohydrolase I | GTP + H2O => 2-Amino-4-hydroxy-6-(erythro-1,2,3-trihydroxypropyl)dihydropteridine triphosphate + Formate + H+ | cytosol | 3.5.4.16 | k141_103_7 | -
Dihydroneopterin triphosphate pyrophosphatase | 2-Amino-4-hydroxy-6-(erythro-1,2,3-trihydroxypropyl)dihydropteridine triphosphate + H2O => Dihydroneopterin monophosphate + H+ + Diphosphate | cytosol | 3.6.1.67 | k141_0_2 or k141_19_69 or k141_49_71 or k141_86_54 | -
Dihydroneopterin monophosphate dephosphorylase | Dihydroneopterin monophosphate + H2O => Dihydroneopterin + Phosphate | cytosol | 3.6.1.- | k141_0_2 or k141_49_71 | -
Dihydroneopterin aldolase reversible | Dihydroneopterin <=> 6-hydroxymethyl dihydropterin + Glycolaldehyde | cytosol | 4.1.2.25 | k141_102_67 or k141_36_105 | -
6-hydroxymethyl-dihydropterin pyrophosphokinase | 6-hydroxymethyl dihydropterin + ATP => 6-hydroxymethyl-dihydropterin pyrophosphate + AMP + H+ | cytosol | 2.7.6.3 | k141_103_55 or k141_63_287 | -
GTP cyclohydrolase II (25drapp) | GTP + 3 H2O => 2,5-Diamino-6-(ribosylamino)-4-(3H)-pyrimidinone 5'-phosphate + Formate + 2 H+ + Diphosphate | cytosol | 3.5.4.25 | k141_64_20 | -
Diaminohydroxyphosphoribosylaminopryrimidine deaminase (25drapp) | 2,5-Diamino-6-(ribosylamino)-4-(3H)-pyrimidinone 5'-phosphate + H2O + H+ => 5-Amino-6-(5'-phosphoribosylamino)uracil + Ammonium | cytosol | 3.5.4.26 | k141_63_9 | -
5-amino-6-(5-phosphoribosylamino)uracil reductase | 5-Amino-6-(5'-phosphoribosylamino)uracil + H+ + NADPH => 5-Amino-6-(5'-phosphoribitylamino)uracil + NADP+ | cytosol | 1.1.1.193 | k141_63_9 | -
Pyrimidine phosphatase | 5-Amino-6-(5'-phosphoribitylamino)uracil + H2O => 4-(1-D-Ribitylamino)-5-aminouracil + Phosphate | cytosol | 3.1.3.-, 3.1.3.104 | k141_113_12 or k141_121_46 or (k141_109_106 and k141_109_2) | -
GTP diphosphokinase | ATP + GTP => AMP + Guanosine 3'-diphosphate 5'-triphosphate + H+ | cytosol | 2.7.6.5 | k141_109_146 or k141_29_230 | -
Guanosine 3'-diphosphate 5'-triphosphate 3'-diphosphatase | Guanosine 3'-diphosphate 5'-triphosphate + H2O => GTP + Diphosphate | cytosol | 3.1.7.2 | k141_126_113 or k141_29_230 | -
Guanosine-5'-triphosphate,3'-diphosphate diphosphatase | Guanosine 3'-diphosphate 5'-triphosphate + H2O => H+ + Phosphate + Guanosine 3',5'-bis(diphosphate) | cytosol | 3.6.1.11, 3.6.1.40 | k141_49_38 | -
Hydroxyethylthiazole kinase | 4-Methyl-5-(2-hydroxyethyl)-thiazole + ATP => 4-Methyl-5-(2-phosphoethyl)-thiazole + ADP + H+ | cytosol | 2.7.1.50 | k141_103_16 or k141_110_27 or k141_51_81 | -
Hydroxymethylpyrimidine kinase (ATP) | 4-Amino-5-hydroxymethyl-2-methylpyrimidine + ATP => 4-Amino-2-methyl-5-phosphomethylpyrimidine + ADP + H+ | cytosol | 2.7.1.49 | k141_83_152 | -
Isochorismate synthase | Chorismate <=> Isochorismate | cytosol | 5.4.4.2 | k141_73_128 or k141_73_129 | -
3-methyl-2-oxobutanoate hydroxymethyltransferase | 3-Methyl-2-oxobutanoate + H2O + 5,10-Methylenetetrahydrofolate => 2-Dehydropantoate + 5,6,7,8-Tetrahydrofolate | cytosol | 2.1.2.11 | k141_109_130 | -
2-dehydropantoate 2-reductase | 2-Dehydropantoate + H+ + NADPH => NADP+ + (R)-Pantoate | cytosol | 1.1.1.169 | k141_126_96 | -
NAD diphosphatase | H2O + NAD+ => AMP + 2 H+ + NMN | cytosol | 3.6.1.22, 3.6.1.9 | k141_36_76 or k141_86_54 | -
Nicotinamide-nucleotide adenylyltransferase | ATP + H+ + NMN => NAD+ + Diphosphate | cytosol | 2.7.7.1, 2.7.7.18 | k141_77_26 | -
Nicotinamide-nucleotide amidase | H2O + NMN => Ammonium + Nicotinate D-ribonucleotide | cytosol | 3.5.1.42 | k141_36_50 | -
NAD kinase | ATP + NAD+ => ADP + H+ + NADP+ | cytosol | 2.7.1.23 | k141_103_21 | -
NAD synthase (nh3) | ATP + Deamino-NAD+ + Ammonium => AMP + H+ + NAD+ + Diphosphate | cytosol | 6.3.1.5, 6.3.5.1 | k141_73_25 | -
Phosphopantothenate-cysteine ligase | D-4'-Phosphopantothenate + CTP + L-Cysteine => N-((R)-4-Phosphopantothenoyl)-L-cysteine + CMP + H+ + Diphosphate | cytosol | 6.3.2.5 | k141_86_67 | -
Phosphopantothenoylcysteine decarboxylase | N-((R)-4-Phosphopantothenoyl)-L-cysteine + H+ => CO2 + Pantetheine 4'-phosphate | cytosol | 4.1.1.36 | k141_86_67 | -
Pantetheine-phosphate adenylyltransferase | ATP + H+ + Pantetheine 4'-phosphate => Dephospho-CoA + Diphosphate | cytosol | 2.7.7.3 | k141_39_53 | -
Dephospho-CoA kinase | ATP + Dephospho-CoA => ADP + CoA + H+ | cytosol | 2.7.1.24 | k141_94_21 | -
Ribosylnicotinamide kinase | ATP + N Ribosylnicotinamide => ADP + H+ + NMN | cytosol | 2.7.1.22 | - | -
Sirohydrochlorin ferrochelatase | Fe2+ + Sirohydrochlorin => 3 H+ + Siroheme | cytosol | 4.99.1.4 | k141_136_9 | -
L threonine phosphate decarboxylase | H+ + L-Threonine O-3-phosphate => D-1-Aminopropan-2-ol O-phosphate + CO2 | cytosol | 4.1.1.81 | k141_117_30 or k141_63_72 | -
Tyrosine lyase | S-Adenosyl-L-methionine + NADPH + L-Tyrosine => P-Cresol + 5'-Deoxyadenosine + Dehydroglycine + H+ + L-Methionine + NADP+ | cytosol | 4.1.99.19 | k141_110_26 | -
Iron-sulfur cluster damage (peroxide, spontaneous) | 2 [4Fe-4S] iron-sulfur cluster + Hydrogen peroxide + 2 H+ => 2 [3Fe-4S] damaged iron-sulfur cluster + 2 Iron (Fe3+) + 2 H2O | cytosol | - | none (spontaneous) | -
Iron-sulfur cluster repair | [3Fe-4S] damaged iron-sulfur cluster + Fe2+ => [4Fe-4S] iron-sulfur cluster | cytosol | - | k141_49_27 | -